Reactions with no subsystem in an organism or community that the file does not name
Subsystem of Flavobacterium_sp_A33_bc77_testmultiplegenomes (TheMEMOLab/SalmonMicrobialGenomeAtlas_SMGA), a genome-scale metabolic model of an organism or community that the file does not name. It holds 17 reactions and 40 genes.

1. arsenate reductase, EC 1.20.4.1
   arsenate + 2 Reduced glutathione → arsenite + Oxidized glutathione + H2O  (cytosol)
   Genes: Flavobacterium_sp._A33_bc77__testmultiplegenomes.RAST.CDS.2386

2. ATP synthase (four protons for one ATP), EC 3.6.3.14
   ADP [cytosol] + 4 H+ [extracellular space] + phosphate [cytosol] ⇌ ATP [cytosol] + H2O [cytosol] + 3 H+ [cytosol]
   Genes: Flavobacterium_sp._A33_bc77__testmultiplegenomes.RAST.CDS.2480 or Flavobacterium_sp._A33_bc77__testmultiplegenomes.RAST.CDS.2481 or (Flavobacterium_sp._A33_bc77__testmultiplegenomes.RAST.CDS.2479 and Flavobacterium_sp._A33_bc77__testmultiplegenomes.RAST.CDS.2735 and Flavobacterium_sp._A33_bc77__testmultiplegenomes.RAST.CDS.2478 and Flavobacterium_sp._A33_bc77__testmultiplegenomes.RAST.CDS.2736 and Flavobacterium_sp._A33_bc77__testmultiplegenomes.RAST.CDS.2484 and Flavobacterium_sp._A33_bc77__testmultiplegenomes.RAST.CDS.2477) or Flavobacterium_sp._A33_bc77__testmultiplegenomes.RAST.CDS.2482

3. cytochrome-c oxidase (2 protons)
   2 Ferrocytochrome C + 2 H+ + 0.5 O2 → 2 Ferricytochrome c + H2O  (cytosol)
   Genes: Flavobacterium_sp._A33_bc77__testmultiplegenomes.RAST.CDS.2097 or Flavobacterium_sp._A33_bc77__testmultiplegenomes.RAST.CDS.2098 or Flavobacterium_sp._A33_bc77__testmultiplegenomes.RAST.CDS.2084 or Flavobacterium_sp._A33_bc77__testmultiplegenomes.RAST.CDS.2083

4. cytochrome oxidase bd (ubiquinol-8: 2 protons)
   2 H+ [cytosol] + 0.5 O2 [cytosol] + Ubiquinol-8 [cytosol] → H2O [cytosol] + 2 H+ [extracellular space] + Ubiquinone-8 [cytosol]
   Genes: (Flavobacterium_sp._A33_bc77__testmultiplegenomes.RAST.CDS.1162 and Flavobacterium_sp._A33_bc77__testmultiplegenomes.RAST.CDS.1161) or Flavobacterium_sp._A33_bc77__testmultiplegenomes.RAST.CDS.2305

5. hydrogenase (ubiquinone-8: 2 protons)
   Hydrogen [cytosol] + 2 H+ [cytosol] + Ubiquinone-8 [cytosol] → 2 H+ [extracellular space] + Ubiquinol-8 [cytosol]
   Genes: Flavobacterium_sp._A33_bc77__testmultiplegenomes.RAST.CDS.1162

6. NADH dehydrogenase (ubiquinone-8 )
   H+ + NADH + Ubiquinone-8 → NAD+ + Ubiquinol-8  (cytosol)
   Genes: (Flavobacterium_sp._A33_bc77__testmultiplegenomes.RAST.CDS.543 or Flavobacterium_sp._A33_bc77__testmultiplegenomes.RAST.CDS.1554) or Flavobacterium_sp._A33_bc77__testmultiplegenomes.RAST.CDS.3318 or Flavobacterium_sp._A33_bc77__testmultiplegenomes.RAST.CDS.1217

7. NADH dehydrogenase (ubiquinone-8 & 3.5 protons), EC 1.6.5.3
   4.5 H+ [cytosol] + NADH [cytosol] + Ubiquinone-8 [cytosol] → 3.5 H+ [extracellular space] + NAD+ [cytosol] + Ubiquinol-8 [cytosol]
   Genes: Flavobacterium_sp._A33_bc77__testmultiplegenomes.RAST.CDS.2769 and Flavobacterium_sp._A33_bc77__testmultiplegenomes.RAST.CDS.2768 and Flavobacterium_sp._A33_bc77__testmultiplegenomes.RAST.CDS.2773 and Flavobacterium_sp._A33_bc77__testmultiplegenomes.RAST.CDS.2762 and Flavobacterium_sp._A33_bc77__testmultiplegenomes.RAST.CDS.2767 and Flavobacterium_sp._A33_bc77__testmultiplegenomes.RAST.CDS.2771 and Flavobacterium_sp._A33_bc77__testmultiplegenomes.RAST.CDS.2764 and Flavobacterium_sp._A33_bc77__testmultiplegenomes.RAST.CDS.2770 and Flavobacterium_sp._A33_bc77__testmultiplegenomes.RAST.CDS.2772 and Flavobacterium_sp._A33_bc77__testmultiplegenomes.RAST.CDS.2766 and Flavobacterium_sp._A33_bc77__testmultiplegenomes.RAST.CDS.2765 and Flavobacterium_sp._A33_bc77__testmultiplegenomes.RAST.CDS.2761 and Flavobacterium_sp._A33_bc77__testmultiplegenomes.RAST.CDS.2763 and Flavobacterium_sp._A33_bc77__testmultiplegenomes.RAST.CDS.2774

8. NADH dehydrogenase (demethylmenaquinone-8 & 0 protons)
   2-Demethylmenaquinone 8 + H+ + NADH → 2-Demethylmenaquinol 8 + NAD+  (cytosol)
   Genes: Flavobacterium_sp._A33_bc77__testmultiplegenomes.RAST.CDS.1554 or Flavobacterium_sp._A33_bc77__testmultiplegenomes.RAST.CDS.543

9. Nitrate reductase (Ubiquinol-8)
   2 H+ [cytosol] + Nitrate [cytosol] + Ubiquinol-8 [cytosol] → H2O [cytosol] + 2 H+ [extracellular space] + Nitrite [cytosol] + Ubiquinone-8 [cytosol]
   Genes: Flavobacterium_sp._A33_bc77__testmultiplegenomes.RAST.CDS.3800

10. nitrite Reductase (NADH), EC 1.7.1.15, 1.7.1.4
   5 H+ + 3 NADH + Nitrite → 2 H2O + 3 NAD+ + Ammonium  (cytosol)
   Genes: Flavobacterium_sp._A33_bc77__testmultiplegenomes.RAST.CDS.3850 or (Flavobacterium_sp._A33_bc77__testmultiplegenomes.RAST.CDS.3800 and (Flavobacterium_sp._A33_bc77__testmultiplegenomes.RAST.CDS.3813 or Flavobacterium_sp._A33_bc77__testmultiplegenomes.RAST.CDS.3812))

11. Nitrite reductase (NADP), EC 1.7.1.4
   5 H+ + 3 NADPH + Nitrite → 2 H2O + 3 NADP+ + Ammonium  (cytosol)
   Genes: Flavobacterium_sp._A33_bc77__testmultiplegenomes.RAST.CDS.3850 or (Flavobacterium_sp._A33_bc77__testmultiplegenomes.RAST.CDS.3812 or Flavobacterium_sp._A33_bc77__testmultiplegenomes.RAST.CDS.3813)

12. polyphosphate kinase
   ATP + Diphosphate → ADP + triphosphate(5-)  (cytosol)
   Genes: Flavobacterium_sp._A33_bc77__testmultiplegenomes.RAST.CDS.1640

13. polyphosphate kinase
   ATP + phosphate ⇌ ADP + Diphosphate  (cytosol)
   Genes: Flavobacterium_sp._A33_bc77__testmultiplegenomes.RAST.CDS.1640

14. cytochrome oxidase bd (menaquinol-8: 2 protons)
   2 H+ [cytosol] + Menaquinol 8 [cytosol] + 0.5 O2 [cytosol] → H2O [cytosol] + 2 H+ [extracellular space] + Menaquinone 8 [cytosol]
   Genes: Flavobacterium_sp._A33_bc77__testmultiplegenomes.RAST.CDS.2305 or Flavobacterium_sp._A33_bc77__testmultiplegenomes.RAST.CDS.1161 or Flavobacterium_sp._A33_bc77__testmultiplegenomes.RAST.CDS.1162

15. NADH dehydrogenase (menaquinone-8 & 0 protons)
   H+ + Menaquinone 8 + NADH → Menaquinol 8 + NAD+  (cytosol)
   Genes: Flavobacterium_sp._A33_bc77__testmultiplegenomes.RAST.CDS.1554 or Flavobacterium_sp._A33_bc77__testmultiplegenomes.RAST.CDS.543

16. Nitrate reductase (Menaquinol-8)
   2 H+ [cytosol] + Menaquinol 8 [cytosol] + Nitrate [cytosol] → H2O [cytosol] + 2 H+ [extracellular space] + Menaquinone 8 [cytosol] + Nitrite [cytosol]
   Genes: Flavobacterium_sp._A33_bc77__testmultiplegenomes.RAST.CDS.3800 or (Flavobacterium_sp._A33_bc77__testmultiplegenomes.RAST.CDS.3813 or Flavobacterium_sp._A33_bc77__testmultiplegenomes.RAST.CDS.3812)

17. bio1
   0.00280616 10-Formyltetrahydrofolate + 0.00280616 2-Demethylmenaquinone 8 + 0.00280616 5-Methyltetrahydrofolate + 0.00280616 acyl carrier protein + 0.0250106 Peptidoglycan polymer (n subunits) + 0.00280616 Adenosylcobalamin + 0.427934 L-alanine + 0.00280616 S-Adenosyl-L-methionine + 0.246697 L-arginine + 0.200831 L-asparagine + 0.200831 L-aspartate + 40.1102 ATP + 0.00280616 Biotin + 0.00280616 calcium(2+) + 0.00280616 Chloride + 0.0311453 cardiolipin (tetraoctadecanoyl, n-C18:0) + 0.00280616 CoA + 0.00280616 Co2+ + 0.0250106 core oligosaccharide lipid A + 0.0841036 CTP + 0.00280616 Cu2+ + 0.0761465 L-cysteine + 0.0213753 dATP + 0.0106716 dCTP + 0.0106716 dGTP + DNA replication + 0.0213753 dTTP + 0.00280616 FAD + 0.00280616 Fe2+ + 0.00280616 Fe3+ + 0.00280616 FMN + 0.219088 L-glutamine + 0.219088 L-glutamate + 0.50987 Glycine + 0.00280616 Reduced glutathione + 0.135407 GTP + 35.5403 H2O + 0.0792636 L-histidine + 0.241799 L-isoleucine + 0.00280616 potassium + 0.375389 L-leucine + 0.285438 L-lysine + 0.127801 L-methionine + 0.00280616 magnesium + 0.00280616 Mn2+ + 0.00280616 Menaquinone 8 + 0.00280616 NAD+ + 0.00280616 NADP+ + 0.0311453 phosphatidylethanolamine (dioctadecanoyl, n-C18:0) + 0.0311453 Phosphatidylglycerol (dioctadecanoyl, n-C18:0) + 0.154519 L-phenylalanine + 0.00280616 Protoheme + 0.184355 L-proline + Protein biosynthesis + 0.00280616 Putrescine + 0.00280616 Pyridoxal 5-phosphate + 0.00280616 Ubiquinone-8 + 0.00280616 Riboflavin + RNA transcription + 0.179456 L-serine + 0.00280616 Siroheme + 0.00280616 sulfate + 0.00280616 Spermidine + 0.00280616 5,6,7,8-Tetrahydrofolate + 0.00280616 Thiamine diphosphate + 0.211073 L-threonine + 0.0472019 L-tryptophan + 0.120677 L-tyrosine + 0.00280616 UDP-N-acetyl-alpha-D-glucosamine(2-) + 0.0250106 Undecaprenyl diphosphate + 0.0908319 UTP + 0.352233 L-valine + 0.00280616 Zinc → 0.0250106 Peptidoglycan polymer (n-1 subunits) + 40 ADP + 0.00280616 apoprotein + Produced biomass + 0.00280616 Cobinamide + 0.00280616 5,6-Dimethylbenzimidazole + 40 H+ + 39.9972 phosphate + 0.484612 Diphosphate  (cytosol)

Genes: Flavobacterium_sp._A33_bc77__testmultiplegenomes.RAST.CDS.2386, Flavobacterium_sp._A33_bc77__testmultiplegenomes.RAST.CDS.2480, Flavobacterium_sp._A33_bc77__testmultiplegenomes.RAST.CDS.2481, Flavobacterium_sp._A33_bc77__testmultiplegenomes.RAST.CDS.2479, Flavobacterium_sp._A33_bc77__testmultiplegenomes.RAST.CDS.2735, Flavobacterium_sp._A33_bc77__testmultiplegenomes.RAST.CDS.2478, Flavobacterium_sp._A33_bc77__testmultiplegenomes.RAST.CDS.2736, Flavobacterium_sp._A33_bc77__testmultiplegenomes.RAST.CDS.2484, Flavobacterium_sp._A33_bc77__testmultiplegenomes.RAST.CDS.2477, Flavobacterium_sp._A33_bc77__testmultiplegenomes.RAST.CDS.2482, Flavobacterium_sp._A33_bc77__testmultiplegenomes.RAST.CDS.2097, Flavobacterium_sp._A33_bc77__testmultiplegenomes.RAST.CDS.2098, Flavobacterium_sp._A33_bc77__testmultiplegenomes.RAST.CDS.2084, Flavobacterium_sp._A33_bc77__testmultiplegenomes.RAST.CDS.2083, Flavobacterium_sp._A33_bc77__testmultiplegenomes.RAST.CDS.1162, Flavobacterium_sp._A33_bc77__testmultiplegenomes.RAST.CDS.1161, Flavobacterium_sp._A33_bc77__testmultiplegenomes.RAST.CDS.2305, Flavobacterium_sp._A33_bc77__testmultiplegenomes.RAST.CDS.1554, Flavobacterium_sp._A33_bc77__testmultiplegenomes.RAST.CDS.543, Flavobacterium_sp._A33_bc77__testmultiplegenomes.RAST.CDS.3318, Flavobacterium_sp._A33_bc77__testmultiplegenomes.RAST.CDS.1217, Flavobacterium_sp._A33_bc77__testmultiplegenomes.RAST.CDS.2769, Flavobacterium_sp._A33_bc77__testmultiplegenomes.RAST.CDS.2768, Flavobacterium_sp._A33_bc77__testmultiplegenomes.RAST.CDS.2773, Flavobacterium_sp._A33_bc77__testmultiplegenomes.RAST.CDS.2762, Flavobacterium_sp._A33_bc77__testmultiplegenomes.RAST.CDS.2767, Flavobacterium_sp._A33_bc77__testmultiplegenomes.RAST.CDS.2771, Flavobacterium_sp._A33_bc77__testmultiplegenomes.RAST.CDS.2764, Flavobacterium_sp._A33_bc77__testmultiplegenomes.RAST.CDS.2770, Flavobacterium_sp._A33_bc77__testmultiplegenomes.RAST.CDS.2772, Flavobacterium_sp._A33_bc77__testmultiplegenomes.RAST.CDS.2766, Flavobacterium_sp._A33_bc77__testmultiplegenomes.RAST.CDS.2765, Flavobacterium_sp._A33_bc77__testmultiplegenomes.RAST.CDS.2761, Flavobacterium_sp._A33_bc77__testmultiplegenomes.RAST.CDS.2763, Flavobacterium_sp._A33_bc77__testmultiplegenomes.RAST.CDS.2774, Flavobacterium_sp._A33_bc77__testmultiplegenomes.RAST.CDS.3800, Flavobacterium_sp._A33_bc77__testmultiplegenomes.RAST.CDS.3813, Flavobacterium_sp._A33_bc77__testmultiplegenomes.RAST.CDS.3812, Flavobacterium_sp._A33_bc77__testmultiplegenomes.RAST.CDS.3850, Flavobacterium_sp._A33_bc77__testmultiplegenomes.RAST.CDS.1640